One subsystem of Ectocarpus_Saccharina_orthofinder (natJimenez/eukaryo_methods), a genome-scale metabolic model of an organism or community that the file does not name: 8 reactions and 21 genes.

1. malate dehydrogenase (decarboxylating) (NAD+)
   (S)-malate + NAD+ → pyruvate + CO2 + NADH  (cytosol)
   Genes: (CBJ25596.1) or (CBN77656.1 and CBN77654.1) or (CBJ33819.1)

2. glutamate-pyruvate aminotransferase
   2-oxoglutarate + L-alanine ⇌ L-glutamate + pyruvate  (cytosol)
   Genes: (CBJ25743.1) or (CBJ31990.1)

3. aspartate transaminase
   L-aspartate + 2-oxoglutarate ⇌ L-glutamate + oxaloacetate  (cytosol)
   Genes: (CBN75546.1) or (CBJ48382.1) or (CBJ31983.1) or (CBJ48835.1) or (CBJ30455.1)

4. aspartate aminotransferase
   L-aspartate + 2-oxoglutarate ⇌ L-glutamate + oxaloacetate  (cytosol)
   Genes: (CBN75546.1) or (CBJ48382.1) or (CBJ31983.1) or (CBJ48835.1) or (CBJ30455.1)

5. alanine transaminase
   2-oxoglutarate + L-alanine ⇌ L-glutamate + pyruvate  (cytosol)
   Genes: (CBJ25743.1) or (CBJ31990.1)

6. pyruvate phosphate dikinase
   phosphate + pyruvate + ATP ⇌ H+ + phosphoenolpyruvate + AMP + diphosphate  (cytosol)
   Genes: CBN74442.1

7. malate dehydrogenase
   NAD+ + (S)-malate ⇌ oxaloacetate + NADH + H+  (cytosol)
   Genes: (CBJ30671.1) or (CBN78787.1) or (CBJ32518.1)

8. carbonate dehydratase
   hydrogencarbonate + H+ ⇌ H2O + CO2  (cytosol)
   Genes: (CBN76072.1) or (CBN79571.1) or (CBN76519.1) or (CBJ49068.1) or (CBN75766.1) or (CBN77745.1) or (CBN76519.1)

Subsystem: C4 photosynthetic carbon assimilation cycle, NAD-ME type